One subsystem of bin_010 (David-Lee86/min-com-choc), a genome-scale metabolic model of an organism or community that the file does not name: 3 reactions and 6 genes.

- β-nicotinate D-ribonucleotide + 5-methoxy-6-methylbenzimidazole → 5-methoxy-6-methylbenzimidazole ribotide phosphate + nicotinate + H+ in the cytosol. RXN-19301, encoded by bin_010_contig8_89735_90784_-.
- adenosylcobinamide-GDP + 5-methoxy-6-methylbenzimidazole ribotide phosphate → Coα-[α-(5-methoxy-6-methylbenzimidazolyl)]-Coβ-adenosylcobamide 5'-phosphate + GMP + H+ in the cytosol. RXN-19305, encoded by bin_010_contig8_89043_89522_-.
- Coα-[α-(5-methoxy-6-methylbenzimidazolyl)]-Coβ-adenosylcobamide 5'-phosphate + H2O → Coα-[α-(5-methoxy-6-methyl-benzimidazolyl)]-Coβ-adenosylcobamide + phosphate in the cytosol. RXN-19322, encoded by (bin_010_contig14_189209_189667_+) or (bin_010_contig8_83239_83475_+) or (bin_010_contig14_189736_189903_+) or (bin_010_contig8_82928_83308_+).

Subsystem: 5-methoxy-6-methylbenzimidazolyl adenosylcobamide biosynthesis from adenosylcobinamide-GDP